# Cardiolipin Biosynthesis CL(16:0/14:0/18:0/22:5(4Z,7Z,10Z,13Z,16Z)) (SMP0205713)

Organism: Homo sapiens
Category: Metabolite Pathway / Metabolic

## Reactions among these elements
1. Dihydroxyacetone phosphate + NADH => Glycerol 3-phosphate + NAD; catalysed by Glycerol-3-phosphate dehydrogenase [NAD(+)], cytoplasmic (GPD1)

## Proteins
Glycerol-3-phosphate dehydrogenase [NAD(+)], cytoplasmic (GPD1, P21695); 1-Acyl-sn-glycerol-3-phosphate acyltransferase epsilon (AGPAT5, Q9NUQ2); Phosphatidate cytidylyltransferase 2 (CDS2, O95674); CDP-diacylglycerol--glycerol-3-phosphate 3-phosphatidyltransferase, mitochondrial (PGS1, Q32NB8); Phosphatidylglycerophosphatase and protein-tyrosine phosphatase 1 (PTPMT1, Q8WUK0); Cardiolipin synthase (CRLS1, Q9UJA2); Glycerol-3-phosphate acyltransferase

## Genes in the diagram
GPAM

## Metabolites
CDP-DG(16:0/14:0); CDP-DG(18:0/22:5(4Z,7Z,10Z,13Z,16Z)); Coenzyme A; Cytidine monophosphate; Cytidine triphosphate; Dihydroxyacetone phosphate; Glycerol 3-phosphate; Hydrogen Ion; LysoPA(16:0/0:0); NAD; NADH; PA(16:0/14:0); PG(16:0/16:0); PGP(16:0/14:0); Phosphate; Pyrophosphate; Tetradecanoyl-CoA ; Water

## Summary
Cardiolipin (CL) is an important component of the inner mitochondrial membrane where it constitutes about 20% of the total lipid composition. It is essential for the optimal function of numerous enzymes that are involved in mitochondrial energy metabolism (Wikipedia). Cardiolipin biosynthesis occurs mainly in the mitochondria, but there also exists an alternative synthesis route for CDP-diacylglycerol that takes place in the endoplasmic reticulum. This second route may supplement this pathway. All membrane-localized enzymes are coloured dark green in the image. First, dihydroxyacetone phosphate (or glycerone phosphate) from glycolysis is used by the cytosolic enzyme glycerol-3-phosphate dehydrogenase [NAD(+)] to synthesize sn-glycerol 3-phosphate. Second, the mitochondrial outer membrane enzyme glycerol-3-phosphate acyltransferase esterifies an acyl-group to the sn-1 position of sn-glycerol 3-phosphate to form 1-acyl-sn-glycerol 3-phosphate (lysophosphatidic acid or LPA). Third, the enzyme 1-acyl-sn-glycerol-3-phosphate acyltransferase converts LPA into phosphatidic acid (PA or 1,2-diacyl-sn-glycerol 3-phosphate) by esterifying an acyl-group to the sn-2 position of the glycerol backbone. PA is then transferred to the inner mitochondrial membrane to continue cardiolipin synthesis. Fourth, magnesium-dependent phosphatidate cytidylyltransferase catalyzes the conversion of PA into CDP-diacylglycerol. Fifth, CDP-diacylglycerol--glycerol-3-phosphate 3-phosphatidyltransferase synthesizes phosphatidylglycerophosphate (PGP). Sixth, phosphatidylglycerophosphatase and protein-tyrosine phosphatase dephosphorylates PGP to form phosphatidylglycerol (PG). Last, cardiolipin synthase catalyzes the synthesis of cardiolipin by transferring a phosphatidyl group from a second CDP-diacylglycerol to PG. It requires a divalent metal cation cofactor.

## References
PMID 16678169, PMID 21173190, PMID 22409430, PMID 18238778, PMID 16460752, PMID 24549054, PMID 7772607, PMID 14702039, PMID 17974005